One subsystem of AGORA2 Cutibacterium acnes 6609, a genome-scale metabolic model of Cutibacterium acnes 6609, version 2.01: 20 reactions and 10 genes.

- 2-Demethylmenaquinol 8 + S-Adenosyl-L-methionine -> S-Adenosyl-L-homocysteine + proton + Menaquinol 8 in the cytosol. S-adenosylmethione:2-demthylmenaquinole methyltransferase (menaquinone 8) (EC 2.1.1.163), no gene assigned.
- 2-Demethylmenaquinone 8 + S-Adenosyl-L-methionine <-> S-Adenosyl-L-homocysteine + proton + Menaquinone 8 in the cytosol. S-adenosylmethione:2-demthylmenaquinone methyltransferase (menaquinone 8), encoded by 1031709.3.2041.peg.
- chorismate -> 4-hydroxybenzoate + Pyruvate in the cytosol. Chorismate pyruvate lyase (EC 4.1.3.40), no gene assigned.
- 4-hydroxybenzoate + all-trans-Octaprenyl diphosphate -> 3-Octaprenyl-4-hydroxybenzoate + Diphosphate in the cytosol. Hydroxybenzoate octaprenyltransferase (EC 2.5.1.39), no gene assigned.
- 3-Octaprenyl-4-hydroxybenzoate + proton -> 2-Octaprenylphenol + Carbon dioxide in the cytosol. Octaprenyl-hydroxybenzoate decarboxylase (EC 4.1.1.-), no gene assigned.
- 2-Octaprenylphenol + 2 ATP + 3 Water + Nicotinamide adenine dinucleotide -> 2-Octaprenyl-6-hydroxyphenol + 2 ADP + 3 proton + Nicotinamide adenine dinucleotide - reduced + 2 hydrogenphosphate in the cytosol. 2-Octaprenylphenol hydroxylase (anaerobic), no gene assigned.
- 2-Octaprenyl-6-hydroxyphenol + S-Adenosyl-L-methionine -> 2-Octaprenyl-6-methoxyphenol + S-Adenosyl-L-homocysteine + proton in the cytosol. 2-octaprenyl-6-hydroxyphenol methylase (EC 2.1.1.222, 2.1.1.64), no gene assigned.
- 2-Octaprenyl-6-methoxyphenol + 2 ATP + 3 Water + Nicotinamide adenine dinucleotide -> 2-Octaprenyl-6-methoxy-1,4-benzoquinol + 2 ADP + 3 proton + Nicotinamide adenine dinucleotide - reduced + 2 hydrogenphosphate in the cytosol. 2-octaprenyl-6-methoxyphenol hydroxylase (anaerobic) (EC 1.14.13.-), no gene assigned.
- 2-Octaprenyl-6-methoxy-1,4-benzoquinol + S-Adenosyl-L-methionine -> 2-Octaprenyl-3-methyl-6-methoxy- 1,4-benzoquinol + S-Adenosyl-L-homocysteine + proton in the cytosol. 2-Octaprenyl-6-methoxy-benzoquinol methylase (EC 2.1.1.201), no gene assigned.
- 2-Octaprenyl-3-methyl-6-methoxy- 1,4-benzoquinol + 2 ATP + 3 Water + Nicotinamide adenine dinucleotide -> 2-Octaprenyl-3-methyl-5-hydroxy-6-methoxy-1,4-benzoquinol + 2 ADP + 3 proton + Nicotinamide adenine dinucleotide - reduced + 2 hydrogenphosphate in the cytosol. 2-Octaprenyl-3-methyl-6-methoxy-1,4-benzoquinol hydroxylase (anaerobic) (EC 1.14.13.-), no gene assigned.
- 2-Octaprenyl-3-methyl-5-hydroxy-6-methoxy-1,4-benzoquinol + S-Adenosyl-L-methionine -> S-Adenosyl-L-homocysteine + proton + Ubiquinol-8 in the cytosol. 3-Dimethylubiquinonol 3-methyltransferase (EC 2.1.1.64), no gene assigned.
- chorismate <-> Isochorismate in the cytosol. isochorismate synthase (EC 5.4.99.6), encoded by 1031709.3.959.peg.
- 2-Oxoglutarate + proton + Isochorismate -> 2-Succinyl-5-enolpyruvyl-6-hydroxy-3-cyclohexene-1-carboxylate + Carbon dioxide in the cytosol. 2-succinyl-5-enolpyruvyl-6-hydroxy-3-cyclohexene-1-carboxylic-acid synthase (EC 2.2.1.9), encoded by 1031709.3.958.peg.
- 2-Succinyl-5-enolpyruvyl-6-hydroxy-3-cyclohexene-1-carboxylate -> 2-Succinyl-6-hydroxy-2,4-cyclohexadiene-1-carboxylate + Pyruvate in the cytosol. 2-succinyl-6-hydroxy-2,4-cyclohexadiene-1-carboxylate synthase (EC 4.2.99.20), no gene assigned.
- 2-Succinyl-6-hydroxy-2,4-cyclohexadiene-1-carboxylate -> Water + o-Succinylbenzoate in the cytosol. O-succinylbenzoate-CoA synthase (EC 4.2.1.-), encoded by 1031709.3.957.peg.
- ATP + Coenzyme A + o-Succinylbenzoate -> AMP + Diphosphate + O-Succinylbenzoyl-CoA in the cytosol. o-succinylbenzoate-CoA ligase (EC 6.2.1.26), encoded by 1031709.3.962.peg or 1031709.3.1817.peg.
- proton + O-Succinylbenzoyl-CoA -> 1,4-Dihydroxy-2-naphthoyl-CoA + Water in the cytosol. 1,4-dihydroxy-2-naphthoyl-CoA synthase, encoded by TIB1ST10_RS04585.
- 1,4-Dihydroxy-2-naphthoyl-CoA + Water -> Coenzyme A + 1,4-Dihydroxy-2-naphthoate + proton in the cytosol. 1,4-dihydroxy-2-naphthoyl-CoA hydrolase, encoded by 1031709.3.828.peg.
- 1,4-Dihydroxy-2-naphthoate + all-trans-Octaprenyl diphosphate -> 2-Demethylmenaquinone 8 + Carbon dioxide + proton + Diphosphate in the cytosol. 1,4-dihydroxy-2-naphthoate octaprenyltransferase, encoded by 1031709.3.2043.peg.
- O-Succinylbenzoyl-CoA -> Coenzyme A + 1,4-Dihydroxy-2-naphthoate in the cytosol. naphthoate synthase (EC 4.1.3.36), encoded by 1031709.3.963.peg.

Genes: 1031709.3.2041.peg, 1031709.3.2043.peg, TIB1ST10_RS04585, 1031709.3.959.peg, 1031709.3.828.peg, 1031709.3.963.peg, 1031709.3.958.peg, 1031709.3.962.peg, 1031709.3.1817.peg, 1031709.3.957.peg

Subsystem: Ubiquinone and other terpenoid-quinone biosynthesis